Cardiolipin Biosynthesis CL(18:1(11Z)/20:1(11Z)/20:4(5Z,8Z,11Z,14Z)/20:4(8Z,11Z,14Z,17Z)) (SMP0099686, PW100709)

Organism: Drosophila melanogaster
Category: Metabolite Pathway / Metabolic

Steps
1. NADH + Dihydroxyacetone phosphate + Hydrogen Ion => NAD + Glycerol 3-phosphate; enzyme: Glycerol-3-phosphate dehydrogenase [NAD(+)], cytoplasmic (Gpdh)
2. Glycerol 3-phosphate + cis-Vaccenoyl-CoA => Coenzyme A + LPA(18:1(11Z)/0:0); enzyme: BcDNA.GH07066 (mino)
3. Gondoyl-CoA + LPA(18:1(11Z)/0:0) => Coenzyme A + PA(18:1(11Z)/20:1(11Z)); enzyme: 1-acyl-sn-glycerol-3-phosphate acyltransferase (Agpat1)
4. Transport: PA(18:1(11Z)/20:1(11Z)) [Mitochondrial Outer Membrane] => PA(18:1(11Z)/20:1(11Z)) [Mitochondrial Inner Membrane]
5. Cytidine triphosphate + PA(18:1(11Z)/20:1(11Z)) => Pyrophosphate + CDP-DG(18:1(11Z)/20:1(11Z)); enzyme: Phosphatidate cytidylyltransferase (CdsA-RA); EC 2.7.7.41
6. CDP-DG(18:1(11Z)/20:1(11Z)) + Glycerol 3-phosphate => Cytidine monophosphate + PGP(18:1(11Z)/20:1(11Z)); enzyme: CDP-diacylglycerol--glycerol-3-phosphate 3-phosphatidyltransferase (PL D); EC 2.7.8.5
7. Water + PGP(18:1(11Z)/20:1(11Z)) => PG(18:1(11Z)/20:1(11Z)) + Phosphate; enzyme: Phosphatidylglycerophosphatase and protein-tyrosine phosphatase 1 (PTPMT1)
8. PG(18:1(11Z)/20:1(11Z)) + CDP-DG(20:4(5Z,8Z,11Z,14Z)/20:4(8Z,11Z,14Z,17Z)) => Cytidine monophosphate + CL(18:1(11Z)/20:1(11Z)/20:4(5Z,8Z,11Z,14Z)/20:4(8Z,11Z,14Z,17Z)); enzyme: Probable cardiolipin synthase (CMP-forming) (CLS)

Linked pathways
Glycolysis via Dihydroxyacetone phosphate

Proteins
Phosphatidate cytidylyltransferase (CdsA-RA, B6IDT4); BcDNA.GH07066 (mino, Q9Y137); 1-acyl-sn-glycerol-3-phosphate acyltransferase (Agpat1, Q9VYJ4); Glycerol-3-phosphate dehydrogenase [NAD(+)], cytoplasmic (Gpdh, Q9VML0); CDP-diacylglycerol--glycerol-3-phosphate 3-phosphatidyltransferase (PL D, Q9VE36); Phosphatidylglycerophosphatase and protein-tyrosine phosphatase 1 (PTPMT1, Q9VCI6); Probable cardiolipin synthase (CMP-forming) (CLS, Q9VBN4)

Metabolites
CDP-DG(18:1(11Z)/20:1(11Z)); CDP-DG(20:4(5Z,8Z,11Z,14Z)/20:4(8Z,11Z,14Z,17Z)); CL(18:1(11Z)/20:1(11Z)/20:4(5Z,8Z,11Z,14Z)/20:4(8Z,11Z,14Z,17Z)); Coenzyme A; Cytidine monophosphate; Cytidine triphosphate; Dihydroxyacetone phosphate; Glycerol 3-phosphate; Gondoyl-CoA; Hydrogen Ion; LPA(18:1(11Z)/0:0); NAD; NADH; PA(18:1(11Z)/20:1(11Z)); PG(18:1(11Z)/20:1(11Z)); PGP(18:1(11Z)/20:1(11Z)); Phosphate; Pyrophosphate; Water; cis-Vaccenoyl-CoA

Description
Cardiolipin (CL) is an important component of the inner mitochondrial membrane where it constitutes about 20% of the total lipid composition. It is essential for the optimal function of numerous enzymes that are involved in mitochondrial energy metabolism (Wikipedia). Cardiolipin biosynthesis occurs mainly in the mitochondria, but there also exists an alternative synthesis route for CDP-diacylglycerol that takes place in the endoplasmic reticulum. This second route may supplement this pathway. All membrane-localized enzymes are coloured dark green in the image. First, dihydroxyacetone phosphate (or glycerone phosphate) from glycolysis is used by the cytosolic enzyme glycerol-3-phosphate dehydrogenase [NAD(+)] to synthesize sn-glycerol 3-phosphate. Second, the mitochondrial outer membrane enzyme glycerol-3-phosphate acyltransferase esterifies an acyl-group to the sn-1 position of sn-glycerol 3-phosphate to form 1-acyl-sn-glycerol 3-phosphate (lysophosphatidic acid or LPA). Third, the enzyme 1-acyl-sn-glycerol-3-phosphate acyltransferase converts LPA into phosphatidic acid (PA or 1,2-diacyl-sn-glycerol 3-phosphate) by esterifying an acyl-group to the sn-2 position of the glycerol backbone. PA is then transferred to the inner mitochondrial membrane to continue cardiolipin synthesis. Fourth, magnesium-dependent phosphatidate cytidylyltransferase catalyzes the conversion of PA into CDP-diacylglycerol. Fifth, CDP-diacylglycerol--glycerol-3-phosphate 3-phosphatidyltransferase synthesizes phosphatidylglycerophosphate (PGP). Sixth, phosphatidylglycerophosphatase and protein-tyrosine phosphatase dephosphorylates PGP to form phosphatidylglycerol (PG). Last, cardiolipin synthase catalyzes the synthesis of cardiolipin by transferring a phosphatidyl group from a second CDP-diacylglycerol to PG. It requires a divalent metal cation cofactor.

References
PMID 21676256, PMID 22409430, PMID 21985965, PMID 10731132, PMID 12537568, PMID 12537572